Path2Models BMID000000141084: Cysteine and methionine metabolism
Organism: Stackebrandtia nassauensis (strain DSM 44728 / NRRL B-16338 / NBRC 102104 / LLR-40K-21)
40 reactions and 45 genes.
The model assigns no subsystems; reactions are grouped by the KEGG pathway of their KEGG reaction, so a group may be only a fragment of its pathway. Arrows are two-way because the pipeline did not curate directions.

- H2O + L-cystathionine dizwitterion <=> homocysteine zwitterion + L-serine in the intracellular. L-serine hydro-lyase (adding homocysteine; L-cystathionine-forming) (EC 4.2.1.22), encoded by Snas_0943 or MetaCyc_GHHC_954_MONOMER or MetaCyc_GHHC_1556_MONOMER.
- L-methionine zwitterion + (6S)-5,6,7,8-tetrahydrofolate <=> homocysteine zwitterion + 5-methyltetrahydrofolate(2-) in the intracellular. 5-Methyltetrahydrofolate:L-homocysteine S-methyltransferase (EC 2.1.1.13, 2.1.1.14), encoded by Snas_4499 or Snas_5060 or MetaCyc_GHHC_4531_MONOMER.
- homocysteine zwitterion + 5-methyltetrahydropteroyltri-L-glutamate(4-) <=> tetrahydropteroyltri-L-glutamate(4-) + L-methionine zwitterion in the intracellular. 5-Methyltetrahydropteroyltri-L-glutamate:L-homocysteine S-methyltransferase (EC 2.1.1.14), encoded by Snas_5060 or Snas_4499 or MetaCyc_GHHC_2386_MONOMER or MetaCyc_GHHC_5094_MONOMER.
- H2O + ATP + L-methionine zwitterion <=> diphosphate(3-) + S-adenosyl-L-methionine + phosphate in the intracellular. ATP:L-methionine S-adenosyltransferase (EC 2.5.1.6), encoded by Snas_3161 or MetaCyc_GHHC_3187_MONOMER.
- H(+) + a DNA 5-methylcytosine + S-adenosyl-L-homocysteine <=> DNA-Cytosines + S-adenosyl-L-methionine in the intracellular. S-Adenosyl-L-methionine:DNA (cytosine-5-)-methyltransferase (EC 2.1.1.37), encoded by Snas_1617 or Snas_4216 or Snas_6268 or MetaCyc_GHHC_1634_MONOMER.
- H(+) + S-adenosyl-L-homocysteine + L-methionine zwitterion <=> homocysteine zwitterion + S-adenosyl-L-methionine in the intracellular. S-Adenosyl-L-methionine:L-homocysteine S-methyltransferase (EC 2.1.1.-, 2.1.1.10), encoded by Snas_4499 or Snas_5060 or MetaCyc_GHHC_5094_MONOMER.
- H(+) + S-adenosyl-L-methionine <=> CO(2) + S-adenosylmethioninaminium in the intracellular. S-adenosyl-L-methionine carboxy-lyase [(5-deoxy-5-adenosyl)(3-aminopropyl)methylsulfonium-forming] (EC 4.1.1.50), encoded by MetaCyc_GHHC_1480_MONOMER.
- H(+) + spermidine(3+) + 5'-S-methyl-5'-thioadenosine <=> putrescine + S-adenosylmethioninaminium in the intracellular. S-adenosylmethioninamine:putrescine 3-aminopropyltransferase (EC 2.5.1.16), encoded by Snas_0866 or MetaCyc_GHHC_877_MONOMER.
- H(+) + 5'-S-methyl-5'-thioadenosine + spermine(4+) <=> spermidine(3+) + S-adenosylmethioninaminium in the intracellular. S-adenosylmethioninamine:spermidine 3-aminopropyltransferase (EC 2.5.1.16, 2.5.1.22), encoded by Snas_0866 or MetaCyc_GHHC_877_MONOMER.
- S-adenosyl-L-homocysteine + H2O <=> homocysteine zwitterion + adenosine in the intracellular. S-Adenosyl-L-homocysteine hydrolase (EC 3.3.1.1), encoded by Snas_3079 or MetaCyc_GHHC_3105_MONOMER.
- O-succinyl-L-homoserinate(1-) + hydrogen sulfide <=> homocysteine zwitterion + succinate(2-) in the intracellular. O4-succinyl-L-homoserine:hydrogen sulfide S-(3-amino-3-carboxypropyl)transferase (EC 2.5.1.-, 2.5.1.48, 4.2.99.9), encoded by Snas_1499 or Snas_4933.
- H(+) + thioredoxin + trioxidosulfanidosulfate(1-) + O-acetyl-L-homoserine zwitterion <=> homocysteine zwitterion + thioredoxin disulfide + acetate + HSO(3)(-) in the intracellular. O-acetyl-L-homoserine acetate-lyase (L-homocysteine forming) (EC 2.5.1.49), encoded by Snas_1499 or Snas_4933.
- acetate + L-cysteine zwitterion <=> O-acetyl-L-serine zwitterion + hydrogen sulfide in the intracellular. O3-acetyl-L-serine:hydrogen-sulfide 2-amino-2-carboxyethyltransferase (EC 2.5.1.47, 2.5.1.49, 2.5.1.65, 4.2.99.8), encoded by Snas_0817 or Snas_1541 or Snas_4716 or MetaCyc_GHHC_1556_MONOMER.
- H(+) + S-sulfo-L-cysteine + acetate <=> trioxidosulfanidosulfate(1-) + O-acetyl-L-serine zwitterion in the intracellular. O3-Acetyl-L-serine acetate-lyase (adding hydrogen sulfide) (EC 2.5.1.47, 2.5.1.48), encoded by Snas_1541 or MetaCyc_GHHC_1556_MONOMER.
- CoA + O-acetyl-L-serine zwitterion <=> acetyl-CoA(4-) + L-serine in the intracellular. acetyl-CoA:L-serine O-acetyltransferase (EC 2.3.1.30), no gene assigned.
- 2-aminoacrylic acid + H2O <=> L-serine in the intracellular. L-Serine hydro-lyase (EC 4.3.1.17), encoded by Snas_6183.
- pyruvate + trioxidosulfanidosulfate(1-) <=> 3-mercaptopyruvate + HSO(3)(-) in the intracellular. 3-Mercaptopyruvate:cyanide sulfurtransferase (EC 2.8.1.2), encoded by Snas_1030 or Snas_4550.
- 2-oxoglutarate + L-cysteine zwitterion <=> 3-mercaptopyruvate + glutamate(1-) in the intracellular. L-cysteine:2-oxoglutarate aminotransferase (EC 2.6.1.1), encoded by Snas_4950.
- 2-oxoglutarate + L-cysteine zwitterion <=> 3-mercaptopyruvate + L-glutamate in the intracellular. L-Cysteine:2-oxoglutarate aminotransferase (EC 2.6.1.1, 2.6.1.3), encoded by Snas_4950.
- 2-oxoglutarate + L-cysteate(1-) <=> 3-sulfonatopyruvate(2-) + L-glutamate in the intracellular. L-cysteate:2-oxoglutarate aminotransferase (EC 2.6.1.1), encoded by Snas_4950.
- H(+) + NADH(2-) + 3-sulfonatopyruvate(2-) <=> NAD(+) + (S)-3-sulfolactate in the intracellular. (R)-2-hydroxyacid:NAD+ oxidoreductase (EC 1.1.1.272, 1.1.1.310), encoded by Snas_1558.
- H(+) + NADH(2-) + L-aspartate 4-semialdehyde <=> L-homoserine zwitterion + NAD(+) in the intracellular. L-Homoserine:NAD+ oxidoreductase (EC 1.1.1.3), encoded by Snas_5546.
- H(+) + L-aspartate 4-semialdehyde + NADPH <=> L-homoserine zwitterion + NADP(+) in the intracellular. L-homoserine:NADP+ oxidoreductase (EC 1.1.1.3), encoded by Snas_5546 or MetaCyc_GHHC_5587_MONOMER.
- H(+) + 4-phosphonato-L-aspartic acid(2-) + NADPH <=> L-aspartate 4-semialdehyde + NADP(+) + phosphate in the intracellular. L-Aspartate-4-semialdehyde:NADP+ oxidoreductase (phosphorylating) (EC 1.2.1.11), encoded by Snas_0494 or MetaCyc_GHHC_504_MONOMER.
- 2-oxoglutarate + 3-sulfino-L-alanine <=> 3-sulfinyl-pyruvate + L-glutamate in the intracellular. 3-sulfino-L-alanine:2-oxoglutarate aminotransferase (EC 2.6.1.-, 2.6.1.1), encoded by Snas_4950.
- O-acetyl-L-homoserine zwitterion + hydrogen sulfide <=> homocysteine zwitterion + acetate in the intracellular. O-acetyl-L-homoserine:hydrogen sulfide S-(3-amino-3-carboxypropyl)transferase (EC 2.5.1.49, 4.2.99.10, 4.2.99.8), encoded by Snas_1499 or Snas_4933.
- H(+) + acetate + L-cystathionine dizwitterion <=> L-cysteine zwitterion + O-acetyl-L-homoserine zwitterion in the intracellular. O-Acetyl-L-homoserine succinate-lyase (adding cysteine) (EC 2.5.1.48, 2.5.1.49, 4.2.99.9), encoded by Snas_1499 or Snas_4933.
- H(+) + succinate(2-) + L-cystathionine dizwitterion <=> L-cysteine zwitterion + O-succinyl-L-homoserinate(1-) in the intracellular. O-Succinyl-L-homoserine succinate-lyase (adding cysteine) (EC 2.5.1.48, 4.2.99.9), encoded by Snas_1499 or Snas_4933 or MetaCyc_GHHC_1514_MONOMER or MetaCyc_GHHC_4967_MONOMER.
- H2O + L-cystathionine dizwitterion <=> NH4(+) + 2-oxobutanoate + L-cysteine zwitterion in the intracellular. L-cystathionine cysteine-lyase (deaminating; 2-oxobutanoate-forming) (EC 4.4.1.1), encoded by MetaCyc_GHHC_954_MONOMER.
- H(+) + H2O + O-succinyl-L-homoserinate(1-) <=> 2 H(+) + NH4(+) + 2-oxobutanoate + succinate(2-) in the intracellular. O-Succinyl-L-homoserine succinate-lyase (deaminating; 2-oxobutanoate-forming) (EC 2.5.1.48, 4.2.99.9), encoded by Snas_1499 or Snas_4933 or MetaCyc_GHHC_1514_MONOMER or MetaCyc_GHHC_4967_MONOMER.
- H2O + L-cystathionine dizwitterion <=> homocysteine zwitterion + NH4(+) + pyruvate in the intracellular. L-cystathionine L-homocysteine-lyase (deaminating; pyruvate-forming) (EC 4.4.1.8), encoded by MetaCyc_GHHC_1514_MONOMER.
- homocysteine zwitterion + betaine <=> N,N-dimethylglycine zwitterion + L-methionine zwitterion in the intracellular. Trimethylaminoacetate:L-homosysteine S-methyltransferase (EC 2.1.1.5), encoded by Snas_4499 or Snas_5060.
- homocysteine zwitterion + (S)-4,5-dihydroxypentane-2,3-dione <=> S-(5-deoxy-D-ribos-5-yl)-L-homocysteine zwitterion in the intracellular. S-(5-deoxy-D-ribos-5-yl)-L-homocysteine homocysteine-lyase [(4S)-4,5-dihydroxypentan-2,3-dione-forming] (EC 4.4.1.21), no gene assigned.
- adenine + S-(5-deoxy-D-ribos-5-yl)-L-homocysteine zwitterion <=> S-adenosyl-L-homocysteine + H2O in the intracellular. S-Adenosyl-L-homocysteine homocysteinylribohydrolase (EC 3.2.2.9), no gene assigned.
- H2O + D-cysteine zwitterion <=> H(+) + NH4(+) + pyruvate + hydrogen sulfide in the intracellular. D-cysteine sulfide-lyase (deaminating; pyruvate-forming) (EC 4.4.1.15), encoded by MetaCyc_GHHC_1914_MONOMER.
- H(+) + 3-sulfino-L-alanine <=> dioxygen + L-cysteine zwitterion in the intracellular. L-Cysteine:oxygen oxidoreductase (EC 1.13.11.20), encoded by MetaCyc_GHHC_1705_MONOMER or MetaCyc_GHHC_2006_MONOMER.
- ATP + L-aspartate(1-) <=> 4-phosphonato-L-aspartic acid(2-) + ADP in the intracellular. ATP:L-aspartate 4-phosphotransferase (EC 2.7.2.4), encoded by Snas_0493 or MetaCyc_GHHC_503_MONOMER.
- S-methyl-5-thio-alpha-D-ribose 1-phosphate(2-) <=> S-methyl-5-thio-D-ribulose 1-phosphate(2-) in the intracellular. 5-Methylthio-5-deoxy-D-ribose-1-phosphate ketol-isomerase (EC 5.3.1.23), encoded by Snas_2276 or MetaCyc_GHHC_2297_MONOMER.
- adenine + S-methyl-5-thio-alpha-D-ribose 1-phosphate(2-) <=> 5'-S-methyl-5'-thioadenosine + phosphate in the intracellular. S-methyl-5'-thioadenosine:phosphate S-methyl-5-thio-alpha-D-ribosyl-transferase (EC 2.4.2.28), encoded by Snas_2924 or MetaCyc_GHHC_2950_MONOMER.
- H(+) + 3-sulfino-L-alanine <=> L-alanine zwitterion + sulfur dioxide in the intracellular. 3-Sulfino-L-alanine 4-carboxy-lyase (EC 4.1.1.12), encoded by Snas_3840.